One subsystem of Diaphorobacter-nitroreducens (paromita98/RECONSTRUCTION-OF-GENOME-SCALE-METABOLIC-MODEL), a genome-scale metabolic model of Diaphorobacter nitroreducens: 4 reactions and 7 genes.

1. 3-oxoadipate:NAD+ oxidoreductase, EC 1.3.1.32
   H+ + NADH + Maleylacetate → NAD + 3-Oxoadipate  (cytosol)
   Genes: NZ_CP016278_1_1146172_1147626 or NZ_CP016278_1_1242320_1243795 or NZ_CP016278_1_2094797_2096215 or NZ_CP016278_1_2209637_2208204 or NZ_CP016278_1_470053_468872 or NZ_CP016278_1_747386_745956

2. 3-oxoadipate:NADP+ oxidoreductase, EC 1.3.1.32
   H+ + NADPH + Maleylacetate → NADP + 3-Oxoadipate  (cytosol)
   Genes: NZ_CP016278_1_1146172_1147626 or NZ_CP016278_1_1242320_1243795 or NZ_CP016278_1_2094797_2096215 or NZ_CP016278_1_2209637_2208204 or NZ_CP016278_1_470053_468872 or NZ_CP016278_1_747386_745956

3. 1,2,4-trihydroxybenzene:NAD oxidoreductase, EC 1.6.5.7
   2 H+ + NADH + Hydroxybenzoquinone → NAD + Hydroxyquinol  (cytosol)
   Genes: NZ_CP016278_1_1425842_1425318

4. maleylacetate reductase, EC 1.3.1.32
   H+ + NADH + 5-Methylmaleylacetate → NAD + 2-Methyl-3-oxoadipate  (cytosol)
   Genes: NZ_CP016278_1_1146172_1147626 or NZ_CP016278_1_1242320_1243795 or NZ_CP016278_1_2094797_2096215 or NZ_CP016278_1_2209637_2208204 or NZ_CP016278_1_470053_468872 or NZ_CP016278_1_747386_745956

Genes: NZ_CP016278_1_1146172_1147626, NZ_CP016278_1_1242320_1243795, NZ_CP016278_1_2094797_2096215, NZ_CP016278_1_2209637_2208204, NZ_CP016278_1_470053_468872, NZ_CP016278_1_747386_745956, NZ_CP016278_1_1425842_1425318

Subsystem: 2,4,5-trichlorophenoxyacetate degradation